A KEGG organism pathway
Organism: Borrelia miyamotoi LB-2001 (Prokaryotes > Bacteria > Spirochaetota > Borrelia)
Derived from the reference map by orthology, which does not show that the pathway is active here.
Only part of this genome's gene assignments is listed here.

Reactions
- 3-Phospho-D-glycerate => 3-Phospho-D-glyceroyl phosphate. ATP + 3-Phospho-D-glycerate <=> ADP + 3-Phospho-D-glyceroyl phosphate (R01512, EC 2.7.2.3). Catalysed by phosphoglycerate kinase: pgk (I871_00285).
- D-Glyceraldehyde 3-phosphate <=> Glycerone phosphate (R01015, EC 5.3.1.1). Catalysed by triosephosphate isomerase (TIM): tpiA (I871_00280).
- D-Glyceraldehyde 3-phosphate + Glycerone phosphate => D-Fructose 1,6-bisphosphate. D-Fructose 1,6-bisphosphate <=> Glycerone phosphate + D-Glyceraldehyde 3-phosphate (R01068, EC 4.1.2.13). Catalysed by fructose-bisphosphate aldolase, class II: I871_02345.
- D-Erythrose 4-phosphate + Glycerone phosphate => Sedoheptulose 1,7-bisphosphate. Sedoheptulose 1,7-bisphosphate <=> Glycerone phosphate + D-Erythrose 4-phosphate (R01829, EC 4.1.2.13). Catalysed by fructose-bisphosphate aldolase, class II: I871_02345.

The pathway described above: Carbon fixation in photosynthetic organisms - Borrelia miyamotoi LB-2001
KEGG pathway bmo00710
Class: Metabolism > Energy metabolism
